585528.19 (emmamglass/bacterialvaginosis_interactions), a genome-scale metabolic model of Gardnerella vaginalis ATCC 14018 = JCM 11026: subsystems with one or two reactions
The model file names no subsystems; reactions are grouped by the subsystem or pathway that their identifiers have in BiGG, VMH, KEGG or MetaCyc, so a group may be only a fragment of its pathway.
Identifiers like nac:AQV86_03005 are KEGG genes, often of other species, which seem to stand in for this genome's matching genes.

Aminoacyl-tRNA biosynthesis
1. Glu-Trna(Gln):L-Glutamine Amido-Ligase(Adp-Forming) (rxn10534_c), EC 6.3.5.7
   H2O + ATP + L-Glutamine + Glu-tRNA(Gln) ⇌ ADP + Phosphate + L-Glutamate + H+ + Gln-tRNA(Gln)  (cytosol)
   Genes: nac:AQV86_03005 or gvg:HMPREF0421_20063 or gvg:HMPREF0421_20065 or gvg:HMPREF0421_20064
2. Asp-tRNA(Asn):L-glutamine amido-ligase (ADP-forming) (rxn11595_c), EC 6.3.5.6
   Asn-tRNA(Asn) + ADP + Phosphate + L-Glutamate + 2 H+ ⇌ Asp-tRNA(Asn) + H2O + ATP + L-Glutamine  (cytosol)
   Genes: nac:AQV86_03005 or gvg:HMPREF0421_20063 or gvg:HMPREF0421_20065 or gvg:HMPREF0421_20064

Chlorocyclohexane and chlorobenzene degradation
1. Chloroacetic acid halidohydrolase (rxn03599_c), EC 3.8.1.2, 3.8.1.3
   Chloroacetic acid + H2O ⇌ Cl- + Glycolate + H+  (cytosol)
   Genes: gvg:HMPREF0421_20683

molybdenum cofactor biosynthesis
1. Adenylyl-Molybdopterin:Molybdate Molybdate Transferase (Amp-Forming) (rxn16583_c), EC 2.10.1.1
   Molybdate + 5'-O-{[({[(5aR,8R,9aR)-2-amino-4-oxo-6-sulfanyl-7-sulfido-3,5,5a,8,9a,10-hexahydro-4H-pyrano[3,2-g]pteridin-8-yl]methoxy}phosphinato)oxy]phosphinato}adenosine + H+ ⇌ Mo-molybdopterin + H2O + AMP  (cytosol)
   Genes: lxl:KDY119_02433 or iva:Isova_2221 or aai:AARI_04680

Cyanoamino acid metabolism
1. (R)-Prunasin beta-D-glucohydrolase (rxn15343_c), EC 3.2.1.118
   H2O + (R)-Prunasin ⇌ Mandelonitrile + ALPHA-D-GLUCOSE  (cytosol)
   Genes: now:GBF35_11770 or noa:BKM31_32915
2. amygdalin beta-glucosidase (rxn15387_c), EC 3.2.1.117
   (R)-Prunasin + ALPHA-D-GLUCOSE ⇌ (R)-Amygdalin + H2O  (cytosol)
   Genes: now:GBF35_11770 or noa:BKM31_32915

Phenylpropanoid biosynthesis
1. Beta-D-Glucosyl-2-Coumarinate Glucohydrolase (rxn33569_c), EC 3.2.1.21
   beta-D-Glucosyl-2-coumarinate + H2O ⇌ beta-D-Glucose + 2-Coumarinate  (cytosol)
   Genes: now:GBF35_11770 or noa:BKM31_32915

Tryptophan metabolism
1. Acetyl-CoA:aralkylamine N-acetyltransferase (rxn02084_c), EC 2.3.1.87
   Acetyl-CoA + Serotonin → N-Acetylserotonin + CoA + H+  (cytosol)
   Genes: sff:FOB90_08355
2. Indole Acetamide Hydrolase (rxn38702_c), EC 3.5.1.4
   Indole-3-acetamide + H2O → Indoleacetate + NH3  (cytosol)
   Genes: lagg:B0E33_10030 or vei:Veis_0353

Chloroalkane and chloroalkene degradation
1. cis-3-Chloro-2-propene-1-ol:NAD+ oxidoreductase (rxn14089_c), EC 1.1.1.1
   cis-3-Chloro-2-propene-1-ol + NAD ⇌ cis-3-Chloroallyl aldehyde + NADH + H+  (cytosol)
   Genes: gvg:HMPREF0421_21285 or gvg:HMPREF0421_20841
2. Reduced Ferredoxin:Acetylene Oxidoreductase (Atp-Hydrolysing) (rxn06926_c), EC 1.18.6.1
   Ethyne + H2O + ATP + H+ + Reducedferredoxin ⇌ Ethylene + ADP + Phosphate + Oxidizedferredoxin  (cytosol)
   Genes: cyp:PCC8801_1785

Naphthalene degradation
1. Alcohol:Nad+ Oxidoreductase (rxn31891_c), EC 1.1.1.1
   (2-Naphthyl)methanol + NAD ⇌ 2-Naphthaldehyde + NADH + H+  (cytosol)
   Genes: gvg:HMPREF0421_21285 or gvg:HMPREF0421_20841
2. 1-Hydroxymethylnaphthalene:Nad+ Oxidoreductase (rxn04726_c), EC 1.1.1.1
   1-Naphthalenemethanol + NAD ⇌ 1-Naphthaldehyde + NADH + H+  (cytosol)
   Genes: gvg:HMPREF0421_21285 or gvg:HMPREF0421_20841

Fatty Acid Degradation
1. primary_alcohol:NAD+ oxidoreductase (rxn05871_c), EC 1.1.1.1, 1.1.1.71
   1-Alcohol + NAD ⇌ RCHO + NADH + H+  (cytosol)
   Genes: gvg:HMPREF0421_21285 or gvg:HMPREF0421_20841
2. Acetyl-Coa C-Acyltransferase, Putative / 3-Ketoacyl-Coa Thiolase, Putative (rxn31210_c), EC 2.3.1.9
   2 Acetyl-CoA ⇌ Acetoacetyl-CoA + CoA  (cytosol)
   Genes: gvg:HMPREF0421_21107

Butanoate metabolism
1. butanal dehydrogenase (rxn34627_c), EC 1.2.1.10, 1.2.1.57, 1.2.1.87
   Butanal + NAD + CoA ⇌ Butyryl-CoA + NADH + H+  (cytosol)
   Genes: gvg:HMPREF0421_21285
2. 4-Hydroxybutanoate:NAD+ oxidoreductase (rxn38972_c), EC 1.1.1.61, 1.2.1.16
   4-Oxobutanoate + NADH + H+ ⇌ 4-Hydroxybutanoate + NAD  (cytosol)
   Genes: gvg:HMPREF0421_21009

Retinol metabolism
1. Retinol Dehydrogenase (rxn32074_c), EC 1.1.1.1, 1.1.1.105
   Retinol + NAD ⇌ Retinal + NADH + H+  (cytosol)
   Genes: gvg:HMPREF0421_20841

superpathway of seleno-compound metabolism
1. O3-Acetyl-L-serine acetate-lyase (adding hydrogen sulfide) (rxn35480_c), EC 2.5.1.47
   Selenide + O-Acetyl-L-serine ⇌ Selenocysteine + Acetate  (cytosol)
   Genes: gvg:HMPREF0421_21031 or pfla:Pflav_073950

base-degraded thiamine salvage
1. 4-amino-5-aminomethyl-2-methylpyrimidine aminohydrolase (rxn16839_c), EC 3.5.99.2
   NH3 + Toxopyrimidine → (4-amino-2-methylpyrimidin-5-yl)methanaminium + H2O + H+  (cytosol)
   Genes: gvg:HMPREF0421_21010

Glycosphingolipid biosynthesis - ganglio series
1. N-Acetyl-D-galactosaminyl-(N-acetylneuraminyl)-D-galactosyl-D- glucosylceramide N-acetylhexosaminohydrolase (rxn15478_c), EC 3.2.1.52
   GM2 + H2O ⇌ N-Acetyl-beta-D-galactosamine + GM3  (cytosol)
   Genes: acel:acsn021_26320 or vig:BKP57_05100 or gdj:Gdia_1396

Fatty acid elongation
1. Acetyl-Coa C-Acyltransferase, Putative / 3-Ketoacyl-Coa Thiolase, Putative (rxn19980_c), EC 2.3.1.16, 2.3.1.9
   Acetyl-CoA + Butyryl-CoA ⇌ 3-Oxohexanoyl-CoA + CoA  (cytosol)
   Genes: gvg:HMPREF0421_21107

Sulfur metabolism
1. alkanesulfonate, reduced-FMN:oxygen oxidoreductase (rxn07204_c), EC 1.14.14.5
   Alkanesulfonate + FMNH2 + O2 ⇌ H2O + FMN + Sulfite + RCHO  (cytosol)
   Genes: pam:PANA_1376

lactose degradation II
1. 3-Ketolactose Hydrolase (rxn38162_c), EC 3.2.1.23
   3-Ketolactose + H2O ⇌ 3-Keto-beta-D-galactose + beta-D-Glucose  (cytosol)
   Genes: gvg:HMPREF0421_20100 or lrs:PX52LOC_03356 or alus:STSP2_02529

ribose phosphorylation
1. D-Ribose Pyranase (rxn11775_c), EC 5.-.-.-, 5.4.99.-, 5.4.99.62
   Ribose ⇌ beta-D-Ribofuranose  (cytosol)
   Genes: gvg:HMPREF0421_20201

Limonene and pinene degradation
1. 4-isopropenyl-7-methyloxepan-2-one lactonohydrolase (rxn14136_c), EC 3.1.1.83
   (4S,7R)-4-Isopropenyl-7-methyl-2-oxo-oxepanone + H2O → (3S)-6-Hydroxy-3-isopropenyl-heptanoate + H+  (cytosol)
   Genes: lmoi:VV02_08280

Caprolactam degradation
1. epsilon-Caprolactone lactonohydrolase (rxn02663_c), EC 3.1.1.-, 3.1.1.17
   2-Oxepanone + H2O → 6-Hydroxyhexanoate + H+  (cytosol)
   Genes: lmoi:VV02_08280

Biosynthesis of ansamycins
1. 1-deoxy-1-imino-D-erythrose 4-phosphate synthase (rxn38499_c), EC 2.2.1.1
   Aminofructose 6-phosphate + ribose-5-phosphate ⇌ Iminoerythrose 4-phosphate + Sedoheptulose7-phosphate  (cytosol)
   Genes: gvg:HMPREF0421_20791

phenazine-1-carboxylate biosynthesis
1. (2S)-2-Amino-4-Deoxychorismate:L-Glutamate Aminotransferase (rxn13801_c), EC 2.6.1.86
   L-Glutamine + Chorismate ⇌ 2-amino-2-deoxyisochorismic acid + L-Glutamate  (cytosol)
   Genes: mste:MSTE_00260

Styrene degradation
1. Acrylamidase (rxn38278_c), EC 3.5.1.4
   Acrylamide + H2O → Acrylate + NH3  (cytosol)
   Genes: lagg:B0E33_10030 or vei:Veis_0353

Biotin metabolism
1. Biotin:CoA ligase (AMP-forming) (rxn00792_c), EC 6.2.1.11, 6.3.4.10, 6.3.4.11
   BIOT + ATP → Biotinyl-5-AMP + PPi  (cytosol)
   Genes: gvg:HMPREF0421_20364 or dga:DEGR_01000
2. Biotinyl-5'-AMP:apo-[carboxylase] ligase (AMP-forming) (rxn06864_c), EC 6.3.4.10, 6.3.4.11, 6.3.4.15
   Apo-[carboxylase] + Biotinyl-5-AMP ⇌ Holo-[carboxylase] + AMP + 2 H+  (cytosol)
   Genes: gvg:HMPREF0421_20364 or dga:DEGR_01000

Biosynthesis of unsaturated fatty acids
1. rxn07573 (rxn07573_c), EC 1.1.1.-
   3-Oxostearoyl-CoA + NADPH + H+ ⇌ 3-Hydroxystearoyl-CoA + NADP  (cytosol)
   Genes: gvh:HMPREF9231_0565

Glutathione metabolism
1. Cytosol Aminopeptidase (rxn31689_c), EC 3.4.11.1, 3.4.11.2, 3.4.11.23
   R-S-Cysteinylglycine + H2O ⇌ R-S-Alanine + Glycine  (cytosol)
   Genes: gvg:HMPREF0421_21190
2. L-cysteinylglycine dipeptidase (rxn32991_c), EC 3.4.11.1, 3.4.11.2, 3.4.11.23
   Cys-Gly + H2O ⇌ Glycine + L-Cysteine  (cytosol)
   Genes: gvg:HMPREF0421_21190

cyanate degradation
1. Carbonic acid hydro-lyase (rxn37640_c), EC 4.2.1.1
   H+ + H2CO3 ⇌ H2O + CO2  (cytosol)
   Genes: cyj:Cyan7822_5776 or gvg:HMPREF0421_20156

S-methyl-5'-thioadenosine degradation III
1. S-Methyl-5'-Thioadenosine Amidohydrolase (rxn16503_c), EC 3.5.4.31
   5-Methylthioadenosine + H2O + H+ ⇌ 5'-Deoxy-5'-methylthioinosine + NH3  (cytosol)
   Genes: ddl:Desdi_2652

D-Alanine metabolism
1. ALAR (rxn38030_c), EC 5.1.1.1
   L-Alanine ⇌ D-Alanine  (cytosol)
   Genes: coa:DR71_1499 or rrs:RoseRS_2559 or gvg:HMPREF0421_20911
2. ALAALAr (rxn38070_c), EC 6.3.2.4
   ATP + 2 D-Alanine → ADP + Phosphate + H+ + Ala-Ala  (cytosol)
   Genes: gvg:HMPREF0421_20313

Inositol phosphate metabolism
1. 1D-myo-Inositol 1-phosphate phosphohydrolase (rxn30897_c), EC 3.1.3.25
   Inositol 1-phosphate + H2O → L-Inositol + Phosphate  (cytosol)
   Genes: gvg:HMPREF0421_20796
2. 1D-myo-Inositol 4-phosphate phosphohydrolase (rxn28169_c), EC 3.1.3.25
   Inositol 4-phosphate + H2O → Phosphate + L-Inositol  (cytosol)
   Genes: gvg:HMPREF0421_20796

enterobacterial common antigen biosynthesis
1. Udp-N-Acetyl-D-Glucosamine:Undecaprenyl-Phosphate N-Acetyl-D-Glucosamine Phosphotransferase (rxn08040_c), EC 2.7.8.33
   Undecaprenylphosphate + UDP-N-acetylglucosamine ⇌ Undecaprenyl diphospho N-acetyl-glucosamine + UMP  (cytosol)
   Genes: gvg:HMPREF0421_20944

Histidine metabolism
1. 5-Amino-2-oxopentanoate:2-oxoglutarate aminotransferase (rxn38148_c), EC 2.6.1.9
   imidazole acetol-phosphate + L-Glutamate ⇌ L-histidinol-phosphate + 2-Oxoglutarate  (cytosol)
   Genes: gvg:HMPREF0421_21299

Ascorbate and aldarate metabolism
1. rxn07486 (rxn07486_c), EC 2.7.1.69
   L-Ascorbate + Protein N-pros-phosphohistidine ⇌ L-Ascorbate 6-phosphate + Protein histidine  (cytosol)
   Genes: gvg:HMPREF0421_20893

Synthesis and degradation of ketone bodies
1. Hydroxymethylglutaryl Coa Synthase, Mitochondrial (rxn30395_c), EC 2.3.3.10, 4.1.3.5
   H2O + Acetyl-CoA + Acetoacetyl-CoA → HMG-CoA + CoA + H+  (cytosol)
   Genes: gvg:HMPREF0421_21109

Steroid hormone biosynthesis
1. Estrone 3-sulfate sulfohydrolase (rxn02798_c), EC 3.1.6.1, 3.1.6.2
   Estrone 3-sulfate + H2O → Estrone + Sulfate + H+  (cytosol)
   Genes: vir:X953_15095

Butirosin and neomycin biosynthesis
1. FMN reductase (rxn13939_c), EC 1.5.1.-, 1.5.1.29, 1.5.1.38
   NADPH + FMN + H+ ⇌ NADP + FMNH2  (cytosol)
   Genes: gvg:HMPREF0421_20229

archaetidylserine and archaetidylethanolamine biosynthesis
1. rxn46348_c, EC 1.3.1.101
   8 NAD(P)+ + (2S)-2,3-bis{[(3R,7R,11R)-3,7,11,15-tetramethylhexadecyl]oxy}propyl phosphate ⇌ 2,3-Bis-O-(geranylgeranyl)glycerol 1-phosphate + 8 NADH-P-OR-NOP + 8 H+  (cytosol)
2. rxn45744_c
   16 Oxidized-ferredoxins + (2S)-2,3-bis{[(3R,7R,11R)-3,7,11,15-tetramethylhexadecyl]oxy}propyl phosphate ⇌ 16 H+ + 2,3-Bis-O-(geranylgeranyl)glycerol 1-phosphate + 16 Reduced-ferredoxins  (cytosol)

hypotaurine degradation
1. rxn42436_c, EC 2.6.1.77
   Hypotaurine + Pyruvate ⇌ 2-sulfinoacetaldehyde + L-Alanine  (cytosol)
2. rxn44232_c
   H2O + 2-sulfinoacetaldehyde ⇌ Acetaldehyde + Sulfite  (cytosol)

pyoverdine I biosynthesis
1. RXN-11126 (rxn21417_c)
   2 N5-formyl-N5-hydroxy-L-ornithine + L-2,4-Diaminobutyrate + L-Glutamate + L-Lysine + L-Arginine + 2 L-Serine + L-Tyrosine + 2 L-Threonine ⇌ ferribactin + 12 H2O  (cytosol)
2. rxn42091_c
   11 ATP + L-Glutamate + L-Lysine + L-Arginine + 2 L-Serine + L-Tyrosine + 2 L-Threonine + L-2,4-Diaminobutyrate + 2 N5-formyl-N5-hydroxy-L-ornithine ⇌ H2O + 11 PPi + 11 AMP + 22 H+ + ferribactin  (cytosol)

indole-3-acetate degradation
1. Anthranilate Hydroxylase (rxn17066_c), EC 1.14.12.1
   O2 + 3 H+ + Anthranilate + NADH-P-OR-NOP ⇌ Catechol + CO2 + NH3 + NAD(P)+  (cytosol)

assimilatory sulfate reduction II
1. SULFITE-REDUCTASE-FERREDOXIN-RXN (rxn29004_c), EC 1.8.7.1
   6 Oxidized-ferredoxins + 3 H2O + H2S ⇌ 6 Reduced-ferredoxins + 6 H+ + Sulfite  (cytosol)

cellulose degradation I (cellulosome)
1. rxn46555_c
   3 H2O + Cellotetraose ⇌ 4 D-Glucose  (cytosol)

fructoselysine and psicoselysine degradation
1. rxn11510 (rxn11510_c), EC 2.7.1.-, 2.7.1.218
   fructoselysine + ATP ⇌ Fructoselysine 6-phosphate + ADP + H+  (cytosol)

Carotenoid biosynthesis
1. 4,4'-Diapophytoene:Fad Oxidoreductase (rxn39847_c), EC 1.3.8.o
   4,4'-Diaponeurosporene + 3 FADH2 → Dehydrosqualene + 3 FAD  (cytosol)
2. 4,4'-Diapophytoene:Fad Oxidoreductase (rxn07468_c), EC 1.3.8.2
   Dehydrosqualene → 4,4'-Diaponeurosporene + 6 H+  (cytosol)

sphingolipid recycling and degradation (yeast)
1. DHS-1-P phosphatase (rxn19467_c), EC 3.1.3.-
   Sphinganine 1-phosphate + H2O → DIHYDRO-SPHINGOSINE + Phosphate  (cytosol)

pyridoxal 5'-phosphate biosynthesis II
1. Pyridoxal 5'-Phosphate Synthase (Glutamine Hydrolyzing) (rxn21635_c), EC 4.3.3.6
   L-Glutamine + ribose-5-phosphate + Glyceraldehyde3-phosphate → 3 H2O + Phosphate + Pyridoxal phosphate + L-Glutamate + H+  (cytosol)

poly(ribitol phosphate) wall teichoic acid biosynthesis I (B. subtilis)
1. Udp-N-Acetyl-D-Mannosamine:N-Acetyl-Beta-D-Glucosaminyldiphosphoundecaprenol Beta-1,4-N-Acetylmannosaminyltransferase (rxn03852_c), EC 2.4.1.187
   Undecaprenyl diphospho N-acetyl-glucosamine + UDP-N-acetyl-D-mannosamine ⇌ N-Acetyl-beta-D-mannosaminyl-1,4-N-acetyl-D- glucosaminyldiphosphoundecaprenol + UDP  (cytosol)

L-proline biosynthesis II (from arginine)
1. L-Citrulline N5-carbamoyldihydrolase (rxn00465_c), EC 3.5.1.20
   H2O + 2 H+ + Citrulline ⇌ CO2 + NH3 + Ornithine  (cytosol)

superpathway of ergosterol biosynthesis I
1. squalene synthase (rxn23431_c), EC 2.5.1.21
   2 Farnesyldiphosphate + NADH-P-OR-NOP ⇌ Supraene + 2 PPi + H+ + NAD(P)+  (cytosol)

L-methionine biosynthesis IV (archaea)
1. rxn41427_c, EC 2.8.1.m
   3 H+ + H2S + L-Aspartate4-semialdehyde + 2 Reduced-ferredoxins ⇌ H2O + Homocysteine + 2 Oxidized-ferredoxins  (cytosol)

superpathway of phospholipid biosynthesis I (bacteria)
1. Acyl-Coa:Sn-Glycerol-3-Phosphate 1-O-Acyltransferase (rxn10204_c), EC 2.3.1.15
   Glycerol-3-phosphate + strcoa ⇌ CoA + 1-octadecanoyl-sn-glycerol 3-phosphate  (cytosol)

hydrogen production I
1. bifurcating [FeFe] hydrogenase (rxn22535_c), EC 1.12.1.4
   NAD + 2 H2 + 2 Oxidized-ferredoxins ⇌ NADH + 3 H+ + 2 Reduced-ferredoxins  (cytosol)

iron reduction and absorption
1. RXN-9458.ce (rxn25583_c)
   2 Fe2+ [extracellular] ⇌ 2 Fe2+ [cytosol]

1,3-propanediol biosynthesis (engineered)
1. D-glucose transport in via proton symport (rxn05573_c)
   D-Glucose [extracellular] + H+ [extracellular] ⇌ D-Glucose [cytosol] + H+ [cytosol]